De Novo Triacylglycerol Biosynthesis TG(22:0/14:0/13:0) (SMP0026523, PW027398)

Organism: Homo sapiens
Category: Metabolite Pathway / Metabolic

Summary:
A triglyceride (TG, triacylglycerol, TAG, or triacylglyceride) is an ester derived from glycerol and three fatty acids. Triglycerides are the main constituents of body fat in humans and other animals, as well as vegetable fat. They are also present in the blood to enable the bidirectional transference of adipose fat and blood glucose from the liver, and are a major component of human skin oils. (Wikipedia) De novo biosynthesis of triglycerides is also known as the phosphatidic acid pathway, and it is mainly associated with the liver and adipose tissue. All membrane-localized enzymes are coloured dark green in the image. First, dihydroxyacetone phosphate (or glycerone phosphate) from glycolysis is used by the cytosolic enzyme glycerol-3-phosphate dehydrogenase [NAD(+)] to synthesize sn-glycerol 3-phosphate. Second, the mitochondrial outer membrane enzyme glycerol-3-phosphate acyltransferase esterifies an acyl-group to the sn-1 position of sn-glycerol 3-phosphate to form 1-acyl-sn-glycerol 3-phosphate (lysophosphatidic acid or LPA). The next three steps are localized to the endoplasmic reticulum membrane. The enzyme 1-acyl-sn-glycerol-3-phosphate acyltransferase converts LPA into phosphatidic acid (1,2-diacyl-sn-glycerol 3-phosphate) by esterifying an acyl-group to the sn-2 position of the glycerol backbone. Next, magnesium-dependent phosphatidate phosphatase catalyzes the conversion of phosphatidic acid into diacylglycerol. Last, the enzyme diacylglycerol O-acyltransferase synthesizes triacylglycerol from diacylglycerol and a fatty acyl-CoA.

Reactions:
1. NADH + Dihydroxyacetone phosphate + Hydrogen Ion => NAD + Glycerol 3-phosphate; enzyme: Glycerol-3-phosphate dehydrogenase [NAD(+)], cytoplasmic (GPD1)
2. Docosanoyl-CoA + Glycerol 3-phosphate => Coenzyme A + LPA(22:0/0:0); enzyme: Glycerol-3-phosphate acyltransferase 1, mitochondrial (GPAM)
3. Tetradecanoyl-CoA + LPA(22:0/0:0) => Coenzyme A + PA(22:0/14:0); enzyme: 1-acyl-sn-glycerol-3-phosphate acyltransferase alpha (AGPAT1)
4. Water + PA(22:0/14:0) => DG(22:0/14:0/0:0) + Phosphate; enzyme: Phosphatidate phosphatase LPIN1 (LPIN1)
5. Tridecanoyl-CoA + DG(22:0/14:0/0:0) => Coenzyme A + TG(22:0/14:0/13:0); enzyme: Diacylglycerol O-acyltransferase 1 (DGAT1)

Linked pathways:
Glycolysis via Dihydroxyacetone phosphate

Proteins:
Glycerol-3-phosphate acyltransferase 1, mitochondrial (GPAM, Q9HCL2); Glycerol-3-phosphate dehydrogenase [NAD(+)], cytoplasmic (GPD1, P21695); 1-acyl-sn-glycerol-3-phosphate acyltransferase alpha (AGPAT1, Q99943); Diacylglycerol O-acyltransferase 1 (DGAT1, O75907); Phosphatidate phosphatase LPIN1 (LPIN1, Q14693)

Metabolites:
Coenzyme A; DG(22:0/14:0/0:0); Dihydroxyacetone phosphate; Docosanoyl-CoA; Glycerol 3-phosphate; Hydrogen Ion; LPA(22:0/0:0); NAD; NADH; PA(22:0/14:0); Phosphate; TG(22:0/14:0/13:0); Tetradecanoyl-CoA; Tridecanoyl-CoA; Water

References:
PMID 18238778, PMID 21873652, PMID 16214399, PMID 8944226, PMID 24549054, PMID 7772607, PMID 14702039, PMID 17974005